C_beijerinckii_13821 (DriesClose/Validation-PaRMMoSaHN): hydrogen production VI
Organism: an organism or community that the file does not name
7 reactions and 8 genes.

- H+ + Acetyl-CoA + H4MPT => CoA + CO + 5-Methyl-H4MPT in the cytosol. carbon monoxide dehydrogenase/acetyl-CoA synthase (CODH/ACS) (EC 1.2.7.4), encoded by EGBHEG_11615 or EGBHEG_16635. Closed in the default model.
- H2O + CO + 2 Oxidizedferredoxin <=> 3 H+ + CO2 + 2 Reducedferredoxin in the cytosol. carbon-monoxide,water:ferredoxin oxidoreductase (EC 1.2.7.4), encoded by EGBHEG_11615 or EGBHEG_16635.
- 2 H+ + 2 Reducedferredoxin => 2 Oxidizedferredoxin + H2 in the cytosol. hydrogen:ferredoxin oxidoreductase (EC 1.12.7.2), encoded by (EGBHEG_00090 or EGBHEG_10860 or EGBHEG_11310 or EGBHEG_12900) and EGBHEG_02485 and EGBHEG_02490.
- 4 H+ [cytosol] + 2 Reducedferredoxin [cytosol] <=> 2 Oxidizedferredoxin [cytosol] + 2 H+ [extracellular space] + H2 [cytosol]. ferredoxin hydrogenase (chemiosmosis) (EC 1.12.7.2), encoded by (EGBHEG_00090 or EGBHEG_10860 or EGBHEG_11310 or EGBHEG_12900) and EGBHEG_02485 and EGBHEG_02490.
- 2 H+ [cytosol] + H2 [cytosol] + Ubiquinone-8 [cytosol] => 2 H+ [extracellular space] + Ubiquinol-8 [cytosol]. hydrogenase (ubiquinone-8: 2 protons) (periplasm) (EC 1.12.7.2), encoded by (EGBHEG_00090 or EGBHEG_10860 or EGBHEG_11310 or EGBHEG_12900) and EGBHEG_02485 and EGBHEG_02490.
- 2 H+ [cytosol] + H2 [cytosol] + Menaquinone 8 [cytosol] => 2 H+ [extracellular space] + Menaquinol 8 [cytosol]. Hydrogenase (menaquinone8: 2 protons) (periplasm) (EC 1.12.7.2), encoded by (EGBHEG_00090 or EGBHEG_10860 or EGBHEG_11310 or EGBHEG_12900) and EGBHEG_02485 and EGBHEG_02490.
- 2 H+ [cytosol] + H2 [cytosol] + 2-Demethylmenaquinone 8 [cytosol] => 2 H+ [extracellular space] + 2-Demethylmenaquinol 8 [cytosol]. Hydrogenase (Demethylmenaquinone-8: 2 protons) (periplasm) (EC 1.12.7.2), encoded by (EGBHEG_00090 or EGBHEG_10860 or EGBHEG_11310 or EGBHEG_12900) and EGBHEG_02485 and EGBHEG_02490.

Genes: EGBHEG_00090, EGBHEG_10860, EGBHEG_11310, EGBHEG_12900, EGBHEG_02485, EGBHEG_02490, EGBHEG_11615, EGBHEG_16635